Valine, leucine and isoleucine biosynthesis in Gardnerella vaginalis
Subsystem of 2702.526 (emmamglass/bacterialvaginosis_interactions), a genome-scale metabolic model of Gardnerella vaginalis. It holds 3 reactions and 3 genes.
The model file names no subsystems; reactions are grouped by the subsystem or pathway that their identifiers have in BiGG, VMH, KEGG or MetaCyc, so a group may be only a fragment of its pathway.
Identifiers like gva:HMPREF0424_1043 are KEGG genes, often of other species, which seem to stand in for this genome's matching genes.

reaction | equation | compartment | EC | gene rule | PMID
rxn27667_c: Acetolactate Synthase | Pyruvate + H+ + 2-Oxobutyrate ⇌ CO2 + 2-Aceto-2-hydroxybutanoate | cytosol | 2.2.1.6 | gva:HMPREF0424_1043 | -
rxn30334_c: (S)-2-acetolactate pyruvate-lyase (carboxylating) | 2 Pyruvate + H+ → CO2 + (2S)-2-hydroxy-2-methyl-3-oxobutanoate | cytosol | 2.2.1.6, 4.1.3.18 | gva:HMPREF0424_1043 | -
rxn29946_c: Valine--Pyruvate Aminotransferase | Pyruvate + L-Valine ⇌ L-Alanine + 3-Methyl-2-oxobutanoate | cytosol | 2.6.1.66 | gva:HMPREF0424_0819 or gva:HMPREF0424_1311 | -